# Peptidoglycan biosynthesis - Bordetella pertussis B1917
KEGG pathway bpet00550
Organism: Bordetella pertussis B1917 (Prokaryotes > Bacteria > Betaproteobacteria > Bordetella)
The steps and any description are KEGG's general ones. This genome's genes are matched to them by orthology.
Class: Metabolism > Glycan biosynthesis and metabolism

Reactions
UDP-N-acetyl-alpha-D-glucosamine => UDP-N-acetyl-3-(1-carboxyvinyl)-D-glucosamine. Phosphoenolpyruvate + UDP-N-acetyl-alpha-D-glucosamine <=> UDP-N-acetyl-3-(1-carboxyvinyl)-D-glucosamine + Orthophosphate (R00660, EC 2.5.1.7). Catalysed by UDP-N-acetylglucosamine 1-carboxyvinyltransferase: murA (B1917_3777).
UDP-N-acetyl-3-(1-carboxyvinyl)-D-glucosamine => UDP-N-acetylmuramate. UDP-N-acetylmuramate + NAD+ <=> UDP-N-acetyl-3-(1-carboxyvinyl)-D-glucosamine + NADH + H+ (R03191, EC 1.3.1.98). Catalysed by UDP-N-acetylmuramate dehydrogenase: murB (B1917_1350).
UDP-N-acetylmuramate => UDP-N-acetylmuramoyl-L-alanine. ATP + UDP-N-acetylmuramate + L-Alanine <=> ADP + Orthophosphate + UDP-N-acetylmuramoyl-L-alanine (R03193, EC 6.3.2.8). Catalysed by UDP-N-acetylmuramate--alanine ligase: murC (B1917_0812).
UDP-N-acetylmuramoyl-L-alanine => UDP-N-acetylmuramoyl-L-alanyl-D-glutamate. ATP + UDP-N-acetylmuramoyl-L-alanine + D-Glutamate <=> ADP + Orthophosphate + UDP-N-acetylmuramoyl-L-alanyl-D-glutamate (R02783, EC 6.3.2.9). Catalysed by UDP-N-acetylmuramoylalanine--D-glutamate ligase: murD (B1917_0809).
UDPMurNAc(oyl-L-Ala-D-gamma-Glu-L-Lys-D-Ala-D-Ala) + di-trans,poly-cis-Undecaprenyl phosphate => MurAc(oyl-L-Ala-D-gamma-Glu-L-Lys-D-Ala-D-Ala)-diphospho-undecaprenol. UDPMurNAc(oyl-L-Ala-D-gamma-Glu-L-Lys-D-Ala-D-Ala) + di-trans,poly-cis-Undecaprenyl phosphate <=> UMP + MurAc(oyl-L-Ala-D-gamma-Glu-L-Lys-D-Ala-D-Ala)-diphospho-undecaprenol (R05629, EC 2.7.8.13). Catalysed by phospho-N-acetylmuramoyl-pentapeptide-transferase: mraY (B1917_0808).
MurAc(oyl-L-Ala-D-gamma-Glu-L-Lys-D-Ala-D-Ala)-diphospho-undecaprenol => Undecaprenyl-diphospho-N-acetylmuramoyl-(N-acetylglucosamine)-L-alanyl-gamma-D-glutamyl-L-lysyl-D-alanyl-D-alanine. MurAc(oyl-L-Ala-D-gamma-Glu-L-Lys-D-Ala-D-Ala)-diphospho-undecaprenol + UDP-N-acetyl-alpha-D-glucosamine <=> Undecaprenyl-diphospho-N-acetylmuramoyl-(N-acetylglucosamine)-L-alanyl-gamma-D-glutamyl-L-lysyl-D-alanyl-D-alanine + UDP (R05662, EC 2.4.1.227). Catalysed by UDP-N-acetylglucosamine--N-acetylmuramyl-(pentapeptide) pyrophosphoryl-undecaprenol N-acetylglucosamine transferase: murG (B1917_0811).
UDP-N-acetylmuramoyl-L-alanyl-D-glutamate => UDP-N-acetylmuramoyl-L-alanyl-gamma-D-glutamyl-meso-2,6-diaminopimelate. ATP + UDP-N-acetylmuramoyl-L-alanyl-D-glutamate + meso-2,6-Diaminoheptanedioate <=> ADP + Orthophosphate + UDP-N-acetylmuramoyl-L-alanyl-gamma-D-glutamyl-meso-2,6-diaminopimelate (R02788, EC 6.3.2.13). Catalysed by MurE/MurF fusion protein: murE (B1917_0807).
UDP-N-acetylmuramoyl-L-alanyl-gamma-D-glutamyl-meso-2,6-diaminopimelate + D-Alanyl-D-alanine => UDP-N-acetylmuramoyl-L-alanyl-D-glutamyl-6-carboxy-L-lysyl-D-alanyl-D-alanine. ATP + UDP-N-acetylmuramoyl-L-alanyl-gamma-D-glutamyl-meso-2,6-diaminopimelate + D-Alanyl-D-alanine <=> ADP + Orthophosphate + UDP-N-acetylmuramoyl-L-alanyl-D-glutamyl-6-carboxy-L-lysyl-D-alanyl-D-alanine (R04617, EC 6.3.2.10). Catalysed by MurE/MurF fusion protein: murE.
UDP-N-acetylmuramoyl-L-alanyl-D-glutamyl-6-carboxy-L-lysyl-D-alanyl-D-alanine + di-trans,poly-cis-Undecaprenyl phosphate => Undecaprenyl-diphospho-N-acetylmuramoyl-L-alanyl-D-glutamyl-meso-2,6-diaminopimeloyl-D-alanyl-D-alanine. UDP-N-acetylmuramoyl-L-alanyl-D-glutamyl-6-carboxy-L-lysyl-D-alanyl-D-alanine + di-trans,poly-cis-Undecaprenyl phosphate <=> UMP + Undecaprenyl-diphospho-N-acetylmuramoyl-L-alanyl-D-glutamyl-meso-2,6-diaminopimeloyl-D-alanyl-D-alanine (R05630, EC 2.7.8.13). Catalysed by phospho-N-acetylmuramoyl-pentapeptide-transferase: mraY.
Undecaprenyl-diphospho-N-acetylmuramoyl-L-alanyl-D-glutamyl-meso-2,6-diaminopimeloyl-D-alanyl-D-alanine => Undecaprenyl-diphospho-N-acetylmuramoyl-(N-acetylglucosamine)-L-alanyl-D-glutamyl-meso-2,6-diaminopimeloyl-D-alanyl-D-alanine. Undecaprenyl-diphospho-N-acetylmuramoyl-L-alanyl-D-glutamyl-meso-2,6-diaminopimeloyl-D-alanyl-D-alanine + UDP-N-acetyl-alpha-D-glucosamine <=> Undecaprenyl-diphospho-N-acetylmuramoyl-(N-acetylglucosamine)-L-alanyl-D-glutamyl-meso-2,6-diaminopimeloyl-D-alanyl-D-alanine + UDP (R05032, EC 2.4.1.227). Catalysed by UDP-N-acetylglucosamine--N-acetylmuramyl-(pentapeptide) pyrophosphoryl-undecaprenol N-acetylglucosamine transferase: murG.
UDP-N-acetyl-3-(1-carboxyvinyl)-D-glucosamine => UDP-N-acetylmuramate. UDP-N-acetylmuramate + NADP+ <=> UDP-N-acetyl-3-(1-carboxyvinyl)-D-glucosamine + NADPH + H+ (R03192, EC 1.3.1.98). Catalysed by UDP-N-acetylmuramate dehydrogenase: murB.
D-Alanine <=> D-Alanyl-D-alanine. ATP + 2 D-Alanine <=> ADP + Orthophosphate + D-Alanyl-D-alanine (R01150, EC 6.3.2.4). Catalysed by D-alanine-D-alanine ligase: ddl (B1917_0813).
trans,trans-Farnesyl diphosphate => di-trans,poly-cis-Undecaprenyl diphosphate. trans,trans-Farnesyl diphosphate + 8 Isopentenyl diphosphate <=> di-trans,poly-cis-Undecaprenyl diphosphate + 8 Diphosphate (R06447, EC 2.5.1.31). Catalysed by undecaprenyl diphosphate synthase: uppS (B1917_2435).
di-trans,poly-cis-Undecaprenyl diphosphate => di-trans,poly-cis-Undecaprenyl phosphate. di-trans,poly-cis-Undecaprenyl diphosphate + H2O <=> di-trans,poly-cis-Undecaprenyl phosphate + Orthophosphate (R05627, EC 3.6.1.27). Catalysed by undecaprenyl-diphosphatase: uppP (B1917_1695).

Other genes on the map
mtgA (B1917_0328): monofunctional biosynthetic peptidoglycan transglycosylase [K03814; EC 2.4.99.28]
B1917_3666: penicillin-binding protein 1A [K05366; EC 2.4.99.28, 3.4.16.4]
mrcA (B1917_2919): penicillin-binding protein 1A [K05366; EC 2.4.99.28, 3.4.16.4]
pbp (B1917_1098): penicillin-binding protein [K05367; EC 2.4.99.28]
mrdA (B1917_0379): penicillin-binding protein 2 [K05515; EC 3.4.16.4]
ftsI (B1917_0806): peptidoglycan synthetase [K03587; EC 3.4.16.4]
B1917_0107: penicillin-binding protein [K07258; EC 3.4.16.4]
B1917_2796: D-alanyl-D-alanine carboxypeptidase [K07259; EC 3.4.16.4, 3.4.21.-]
